GCF_964063415.1_Latilactobacillus_sakei_J33_protein_gapfilled_noO2_appliedMedium (Shinzen31/models_gapfilled): Pyruvate metabolism
Organism: an organism or community that the file does not name
7 reactions and 10 genes.
The model file names no subsystems; reactions are grouped by the subsystem or pathway that their identifiers have in BiGG, VMH, KEGG or MetaCyc, so a group may be only a fragment of its pathway.

1. (R)-Lactate:NAD+ oxidoreductase (rxn00500_c0), EC 1.1.1.28
   NAD + D-Lactate <=> NADH + Pyruvate + H+  (cytosol)
   Genes: WP_367294518.1

2. ATP:pyruvate,phosphate phosphotransferase (rxn00151_c0), EC 2.7.9.1
   ATP + Phosphate + Pyruvate => PPi + AMP + Phosphoenolpyruvate + 2 H+  (cytosol)
   Genes: WP_367294507.1

3. Pyruvate:oxygen 2-oxidoreductase (phosphorylating) (rxn00152_c0), EC 1.2.3.3
   O2 + Phosphate + Pyruvate + H+ => CO2 + H2O2 + Acetylphosphate  (cytosol)
   Genes: WP_011375511.1 or WP_251944632.1

4. Acetyl phosphate phosphohydrolase (rxn00227_c0), EC 3.6.1.7
   H2O + Acetylphosphate => Phosphate + Acetate + H+  (cytosol)
   Genes: WP_016265438.1

5. Acetyl-CoA:formate C-acetyltransferase (rxn00157_c0), EC 2.3.1.54
   Formate + Acetyl-CoA => CoA + Pyruvate  (cytosol)
   Genes: WP_016265128.1

6. oxaloacetate carboxy-lyase (pyruvate-forming) (rxn00162_c0), EC 1.1.1.38, 1.1.1.40, 4.1.1.112
   Oxaloacetate + H+ => CO2 + Pyruvate  (cytosol)
   Genes: WP_076632381.1 or WP_056947971.1 or WP_076645218.1

7. (S)-malate:NAD+ oxidoreductase (decarboxylating) (rxn00159_c0), EC 1.1.1.38, 1.1.1.39
   L-Malate + NAD => NADH + CO2 + Pyruvate  (cytosol)
   Genes: WP_016264693.1